Organism: Bos taurus
Category: Metabolic

Summary:
A triglyceride (TG, triacylglycerol, TAG, or triacylglyceride) is an ester derived from glycerol and three fatty acids. Triglycerides are the main constituents of body fat in humans and other animals, as well as vegetable fat. They are also present in the blood to enable the bidirectional transference of adipose fat and blood glucose from the liver, and are a major component of human skin oils (Wikipedia). De novo biosynthesis of triglycerides is also known as the phosphatidic acid pathway, and it is mainly associated with the liver and adipose tissue. All membrane-localized enzymes are coloured dark green in the image. First, dihydroxyacetone phosphate (or glycerone phosphate) from glycolysis is used by the cytosolic enzyme glycerol-3-phosphate dehydrogenase [NAD(+)] to synthesize sn-glycerol 3-phosphate. Second, the mitochondrial outer membrane enzyme glycerol-3-phosphate acyltransferase esterifies an acyl-group to the sn-1 position of sn-glycerol 3-phosphate to form 1-acyl-sn-glycerol 3-phosphate (lysophosphatidic acid or LPA). The next three steps are localized to the endoplasmic reticulum membrane. The enzyme 1-acyl-sn-glycerol-3-phosphate acyltransferase converts LPA into phosphatidic acid (1,2-diacyl-sn-glycerol 3-phosphate) by esterifying an acyl-group to the sn-2 position of the glycerol backbone. Next, magnesium-dependent phosphatidate phosphatase catalyzes the conversion of phosphatidic acid into diacylglycerol. Last, the enzyme diacylglycerol O-acyltransferase synthesizes triacylglycerol from diacylglycerol and a fatty acyl-CoA.

Proteins:
Glycerol-3-phosphate dehydrogenase [NAD(+)], cytoplasmic (GPD1, Q5EA88); Dihydroxyacetone phosphate acyltransferase (GNPAT, A4IF87); Lipin 1 (LPIN1, E1BPE8); Diacylglycerol O-acyltransferase 1 (DGAT1, Q8MK44); 1-acyl-sn-glycerol-3-phosphate acyltransferase alpha (AGPAT1, Q95JH2)

Metabolites:
Adrenoyl-CoA; Coenzyme A; DG(18:2(9Z,12Z)/22:4(7Z,10Z,13Z,16Z)/0:0); Dihydroxyacetone phosphate; Docosahexaenoyl-CoA; Glycerol 3-phosphate; Hydrogen Ion; LPA(18:2(9Z,12Z)/0:0); Linoleoyl-CoA; NAD; NADH; PA(18:2(9Z,12Z)/22:4(7Z,10Z,13Z,16Z)); Phosphate; TG(18:2(9Z,12Z)/22:4(7Z,10Z,13Z,16Z)/22:6(4Z,7Z,10Z,13Z,16Z,19Z)); Water

Reactions and transport:
1. NADH + Dihydroxyacetone phosphate + Hydrogen Ion => NAD + Glycerol 3-phosphate; catalyst: Glycerol-3-phosphate dehydrogenase [NAD(+)], cytoplasmic (GPD1)
2. Linoleoyl-CoA + Glycerol 3-phosphate => Coenzyme A + LPA(18:2(9Z,12Z)/0:0); catalyst: Dihydroxyacetone phosphate acyltransferase (GNPAT)
3. Transport: LPA(18:2(9Z,12Z)/0:0) [Mitochondrial Outer Membrane] => LPA(18:2(9Z,12Z)/0:0) [Endoplasmic Reticulum Membrane]
4. LPA(18:2(9Z,12Z)/0:0) + Adrenoyl-CoA => Coenzyme A + PA(18:2(9Z,12Z)/22:4(7Z,10Z,13Z,16Z)); catalyst: 1-acyl-sn-glycerol-3-phosphate acyltransferase alpha (AGPAT1)
5. PA(18:2(9Z,12Z)/22:4(7Z,10Z,13Z,16Z)) + Water => DG(18:2(9Z,12Z)/22:4(7Z,10Z,13Z,16Z)/0:0) + Phosphate; catalyst: Lipin 1 (LPIN1)
6. Docosahexaenoyl-CoA + DG(18:2(9Z,12Z)/22:4(7Z,10Z,13Z,16Z)/0:0) => Coenzyme A + TG(18:2(9Z,12Z)/22:4(7Z,10Z,13Z,16Z)/22:6(4Z,7Z,10Z,13Z,16Z,19Z)); catalyst: Diacylglycerol O-acyltransferase 1 (DGAT1)

Linked pathways:
Glycolysis via Dihydroxyacetone phosphate

Pathway: De Novo Triacylglycerol Biosynthesis TG(18:2(9Z,12Z)/22:4(7Z,10Z,13Z,16Z)/22:6(4Z,7Z,10Z,13Z,16Z,19Z)) (SMP0075593, PW076609)